Cysteine Metabolism in Escherichia coli str. K-12 substr. MG1655
Subsystem of glycolateaerobicNH4 (SBRG/MetPath), a genome-scale metabolic model of Escherichia coli str. K-12 substr. MG1655. It holds 13 reactions and 25 genes.

1. Alanyl aminopeptidase (cys-gly), EC 3.4.11.1, 3.4.11.2, 3.4.11.23
   Cys-Gly + H2O -> L-Cysteine + Glycine  (cytosol)
   Genes: pepD [b0237] or pepN [b0932] or pepA [b4260] or pepB [b2523]

2. Cysteine Desulfhydrase, EC 4.4.1.1, 4.4.1.28, 4.4.1.8
   L-Cysteine + H2O -> Hydrogen sulfide + Ammonium + Pyruvate  (cytosol)
   Genes: tnaA [b3708] or metC [b3008]

3. Cysteine synthase, EC 2.5.1.47, 2.5.1.65
   O-Acetyl-L-serine + Hydrogen sulfide -> Acetate + L-Cysteine + H+  (cytosol)
   Genes: cysK [b2414] or cysM [b2421]

4. D-cysteine desulfhydrase, EC 4.4.1.15
   D-Cysteine + H2O -> Hydrogen sulfide + Ammonium + Pyruvate  (cytosol)
   Genes: dcyD [b1919]

5. L-cysteine sulfinic acid desulfurase, EC 4.1.1.12, 4.4.1.1
   3-Sulfino-L-alanine + 2 H+ -> L-Alanine + Sulfur dioxide  (cytosol)
   Genes: csdA [b2810]

6. 3-mercaptopyruvate sulfurtransferase, EC 2.8.1.2
   Hydrogen cyanide + Mercaptopyruvate -> H+ + Pyruvate + Thiocyanate  (cytosol)
   Genes: sseA [b2521]

7. Sulfate adenyltransferase, EC 2.7.7.4
   ATP + GTP + H2O + Sulfate -> Adenosine 5'-phosphosulfate + GDP + Phosphate + Diphosphate  (cytosol)
   Genes: cysN [b2751] and cysD [b2752]

8. Adenylyl-sulfate kinase, EC 2.7.1.25
   Adenosine 5'-phosphosulfate + ATP -> ADP + H+ + 3'-Phosphoadenylyl sulfate  (cytosol)
   Genes: cysC [b2750]

9. Phosphoadenylyl-sulfate reductase (thioredoxin), EC 1.8.4.8
   3'-Phosphoadenylyl sulfate + Reduced thioredoxin -> 2 H+ + Adenosine 3',5'-bisphosphate + Sulfite + Oxidized thioredoxin  (cytosol)
   Genes: (cysH [b2762] and trxC [b2582]) or (cysH [b2762] and trxA [b3781])

10. 3',5'-bisphosphate nucleotidase, EC 3.1.3.7, 3.1.3.97
   H2O + Adenosine 3',5'-bisphosphate -> AMP + Phosphate  (cytosol)
   Genes: cysQ [b4214]

11. Sulfite reductase (NADPH2)
   5 H+ + 3 NADPH + Sulfite -> 3 H2O + Hydrogen sulfide + 3 NADP+  (cytosol)
   Genes: cysI [b2763] and cysJ [b2764]

12. Phosphoadenylyl-sulfate reductase (glutaredoxin), EC 1.8.4.8
   Glutaredoxin (reduced) + 3'-Phosphoadenylyl sulfate -> Glutaredoxin (oxidized) + 2 H+ + Adenosine 3',5'-bisphosphate + Sulfite  (cytosol)
   Genes: (cysH [b2762] and grxA [b0849]) or (cysH [b2762] and grxB [b1064]) or (cysH [b2762] and grxD [b1654]) or (cysH [b2762] and grxC [b3610])

13. Serine O-acetyltransferase, EC 2.3.1.30
   Acetyl-CoA + L-Serine <-> O-Acetyl-L-serine + CoA  (cytosol)
   Genes: cysE [b3607]

Genes: cysC, pepD, pepN, pepA, pepB, cysQ, dcyD, tnaA, metC, cysK, cysM, csdA, sseA, cysH, trxC, trxA, grxA, grxB, grxD, grxC, cysN, cysD, cysE, cysI, cysJ